One subsystem of iHBEC (MSBIDynamics/HMPV-Host-VBOF), a genome-scale metabolic model of Homo sapiens: 8 reactions and 20 genes.
The model file names no subsystems; reactions are grouped by the subsystem or pathway that their identifiers have in BiGG, VMH, KEGG or MetaCyc, so a group may be only a fragment of its pathway.

1. Glycerol-3-phosphate acyltransferase
   Rtotalcoa c + Glycerol 3-phosphate → Lysophosphatidic acid (homo sapiens) + CoA  (cytosol)
   Genes: GPAM

2. 1-acylglycerol-3-phosphate O-acyltransferase 1
   Rtotal2coa c + Lysophosphatidic acid (homo sapiens) → CoA + Phosphatidic acid (homo sapiens)  (cytosol)
   Genes: AGPAT5 or AGPAT3 or AGPAT4 or AGPAT3 or AGPAT2 or AGPAT1 or GPAT4

3. Phospholipase
   H2O + Phosphatidylglycerol (homo sapiens) → 1 acyl phosphoglycerol + R total 2 position + H+  (extracellular space)
   Genes: PLA2G3

4. LPSe
   H2O + Triacylglycerol (homo sapiens) → R total 3 position + Diacylglycerol (homo sapiens) + H+  (extracellular space)
   Genes: PNLIPRP2 or PNLIPRP1 or LIPF or LIPC or LIPG or PNLIP

5. Diacylglycerol acyltransferase
   Rtotal3coa c + Diacylglycerol (homo sapiens) → CoA + Triacylglycerol (homo sapiens)  (cytosol)
   Genes: DGAT2 or DGAT1

6. Lipase
   Diacylglycerol (homo sapiens) + H2O → Rtotal c + H+ + Monoacylglycerol 2 (homo sapiens)  (cytosol)
   Genes: LPL

7. Lipase
   H2O + Monoacylglycerol 2 (homo sapiens) → R total 2 position + Glycerol + H+  (cytosol)
   Genes: MGLL or MGLL

8. Monoacylglycerol acyltransferase
   Rtotalcoa c + Monoacylglycerol 2 (homo sapiens) → CoA + Diacylglycerol (homo sapiens)  (cytosol)
   Genes: MOGAT2 or MOGAT1

Genes: AGPAT5, AGPAT3, AGPAT4, AGPAT2, AGPAT1, GPAT4, DGAT2, DGAT1, GPAM, LPL, MGLL, PLA2G3, PNLIPRP2, PNLIPRP1, LIPF, LIPC, LIPG, PNLIP, MOGAT2, MOGAT1

Subsystem: Triacylglycerol Synthesis